One subsystem of AGORA2 Dietzia cinnamea NBRC 102147, a genome-scale metabolic model of Dietzia cinnamea NBRC 102147, version 2.01: 3 reactions and 3 genes.

1. Dimethylallyltranstransferase, EC 2.5.1.1
   Dimethylallyl diphosphate + Isopentenyl diphosphate => Geranyl diphosphate + Diphosphate  (cytosol)
   Genes: (DCI01S_RS06345 or DCI01S_RS09085) and unknown genes
   Rhea 22411; KEGG R01658; MetaNetX MNXR97512

2. Geranyltranstransferase, EC 2.5.1.10
   Geranyl diphosphate + Isopentenyl diphosphate => Farnesyl diphosphate + Diphosphate  (cytosol)
   Genes: DCI01S_RS06375 or (unknown gene and (DCI01S_RS09085 or DCI01S_RS06345) and unknown genes
   Rhea 19364; KEGG R02003; MetaNetX MNXR99634

3. Farnesyltranstransferase, EC 2.5.1.29
   Farnesyl diphosphate + Isopentenyl diphosphate => 2-trans,6-trans,10-trans-geranylgeranyl diphosphate(3-) + Diphosphate  (cytosol)
   Genes: DCI01S_RS06375 or (DCI01S_RS06345 or DCI01S_RS09085)
   MetaNetX MNXR55435

Subsystem: Cholesterol metabolism